One subsystem of Clostridium thermocellum DSM1313 (TrinhLab/ctherm-gem), a genome-scale metabolic model of Acetivibrio thermocellus: 4 reactions and 5 genes.

1. cocaine benzoylhydrolase, EC 3.1.1.1, 3.1.1.84
   H2O + Cocaine <=> Benzoate_C7H6O2 + Ecgonine methyl ester_C10H17NO3  (cytosol)

2. Ecgonine methyl esterase, EC 3.1.1.-
   H2O + Ecgonine methyl ester_C10H17NO3 => Methanol_CH4O + Ecgonine_C9H15NO3  (cytosol)
   Genes: Clo1313_1073

3. ecgonine epimerase, EC 5.1.-.-
   Ecgonine_C9H15NO3 <=> Pseudoecgonine_C9H15NO3  (cytosol)

4. Pseudoecgonyl-CoA synthase, EC 6.2.1.-
   ATP + CoA_C21H36N7O16P3S + Pseudoecgonine_C9H15NO3 => AMP_C10H14N5O7P + Pseudoecgonyl-CoA_C30H49N8O18P3S  (cytosol)
   Genes: Clo1313_2099 or Clo1313_1994 or Clo1313_0677 or Clo1313_2577

Subsystem: Tropane, piperidine and pyridine alkaloid biosynthesis